One subsystem of Path2Models BMID000000140429, a genome-scale metabolic model of Streptococcus pneumoniae (strain Hungary19A-6): 5 reactions and 4 genes.
The model assigns no subsystems; reactions are grouped by the KEGG pathway of their KEGG reaction, so a group may be only a fragment of its pathway. Arrows are two-way because the pipeline did not curate directions.

1. D-glyceraldehyde-3-phosphate aldose-ketose-isomerase, EC 5.3.1.1
   glycerone phosphate <=> D-glyceraldehyde 3-phosphate  (intracellular)
   Genes: SPH_1688 or MetaCyc_GHY0_1657_MONOMER

2. 1D-myo-Inositol 4-phosphate phosphohydrolase, EC 3.1.3.25
   H2O + 1D-myo-inositol 4-phosphate(2-) <=> myo-inositol + phosphate  (intracellular)
   Genes: SPH_1534

3. 1D-myo-Inositol 3-phosphate phosphohydrolase, EC 3.1.3.25
   H2O + 1D-myo-inositol 3-phosphate(2-) <=> myo-inositol + phosphate  (intracellular)
   Genes: SPH_1534 or MetaCyc_GHY0_1506_MONOMER

4. 1D-myo-Inositol 1-phosphate phosphohydrolase, EC 3.1.3.25
   H2O + 1D-myo-inositol 1-phosphate(2-) <=> myo-inositol + phosphate  (intracellular)
   Genes: SPH_1534 or MetaCyc_GHY0_1506_MONOMER

5. 1D-myo-inositol-3-phosphate lyase (isomerizing), EC 5.5.1.4
   beta-D-glucose 6-phosphate(2-) <=> 1D-myo-inositol 3-phosphate(2-)  (intracellular)

Genes: SPH_1688, MetaCyc_GHY0_1657_MONOMER, SPH_1534, MetaCyc_GHY0_1506_MONOMER

Subsystem: Inositol phosphate metabolism